AGORA2 Helicobacter pylori Hp H 30: Purine synthesis
Organism: Helicobacter pylori Hp H 30
11 reactions and 6 genes.
Reactions are grouped by the subsystem they have in other AGORA2 strains.

- N6-(1,2-Dicarboxyethyl)-AMP <-> AMP + Fumarate in the cytoplasm. adenylsuccinate lyase (EC 4.3.2.2), encoded by AYS27_RS05775 or WP_000893843.1 or WP_000893843.1 or AYS27_RS05775.
- (S)-2-[5-Amino-1-(5-phospho-D-ribosyl)imidazole-4-carboxamido]succinate <-> 5-Amino-1-(5-Phospho-D-ribosyl)imidazole-4-carboxamide + Fumarate in the cytoplasm. adenylosuccinate lyase (EC 4.3.2.2), encoded by AYS27_RS05775 or WP_000893843.1 or WP_000893843.1 or AYS27_RS05775.
- 10-Formyltetrahydrofolate + 5-Amino-1-(5-Phospho-D-ribosyl)imidazole-4-carboxamide <-> 5-Formamido-1-(5-phospho-D-ribosyl)imidazole-4-carboxamide + 5,6,7,8-Tetrahydrofolate in the cytoplasm. Phosphoribosylaminoimidazolecarboxamide Formyltransferase (EC 2.1.2.3), no gene assigned.
- Water + IMP <-> 5-Formamido-1-(5-phospho-D-ribosyl)imidazole-4-carboxamide in the cytoplasm. IMP Cyclohydrolase (EC 2.1.2.3, 3.5.4.10), no gene assigned.
- L-glutamine + Water + 5-Phospho-alpha-D-ribose 1-diphosphate -> L-glutamate + Diphosphate + 5-Phospho-beta-D-ribosylamine in the cytoplasm. Glutamine Phosphoribosyldiphosphate Amidotransferase (EC 2.4.2.14), encoded by WP_000651803.1 or AYS27_RS06660.
- ATP + Glycine + 5-Phospho-beta-D-ribosylamine -> ADP + N1-(5-Phospho-D-ribosyl)glycinamide + proton + hydrogenphosphate in the cytoplasm. phosphoribosylglycinamide synthetase (EC 6.3.4.13), encoded by 992043.3.1325.peg.
- 10-Formyltetrahydrofolate + N1-(5-Phospho-D-ribosyl)glycinamide -> N2-Formyl-N1-(5-phospho-D-ribosyl)glycinamide + proton + 5,6,7,8-Tetrahydrofolate in the cytoplasm. phosphoribosylglycinamide formyltransferase, irreversible (EC 2.1.2.2), no gene assigned.
- ATP + N2-Formyl-N1-(5-phospho-D-ribosyl)glycinamide + L-glutamine + Water -> ADP + 2-(Formamido)-N1-(5-phospho-D-ribosyl)acetamidine + L-glutamate + proton + hydrogenphosphate in the cytoplasm. Phosphoribosylformylglycinamidine Synthase (EC 6.3.5.3), no gene assigned.
- ATP + 2-(Formamido)-N1-(5-phospho-D-ribosyl)acetamidine -> ADP + 5-amino-1-(5-phospho-D-ribosyl)imidazole + 2 proton + hydrogenphosphate in the cytoplasm. phosphoribosylaminoimidazole synthase (EC 6.3.3.1), encoded by 992043.3.1216_11.peg.
- 5-amino-1-(5-phospho-D-ribosyl)imidazole + ATP + Bicarbonate -> 5-amino-1-(5-phospho-D-ribosyl)imidazole-4-carboxylate + ADP + proton + hydrogenphosphate in the cytoplasm. Phosphoribosylaminoimidazole carboxylase (EC 4.1.1.21), no gene assigned.
- 5-amino-1-(5-phospho-D-ribosyl)imidazole-4-carboxylate + L-aspartate + ATP -> (S)-2-[5-Amino-1-(5-phospho-D-ribosyl)imidazole-4-carboxamido]succinate + ADP + proton + hydrogenphosphate in the cytoplasm. phosphoribosylaminoimidazolesuccinocarboxamide synthase (EC 6.3.2.6), no gene assigned.